Metabolic pathways - Allobranchiibius sp. GilTou73 (part 6 of 6)
KEGG pathway alx01100
Organism: Allobranchiibius sp. GilTou73 (Prokaryotes > Bacteria > Actinomycetota > Allobranchiibius)
Derived from the reference map by orthology, which does not show that the pathway is active here.

## Further reactions
* D-Glucono-1,5-lactone <=> beta-D-Glucose. beta-D-Glucose + NAD+ <=> D-Glucono-1,5-lactone + NADH + H+ (R01520, EC 1.1.1.47). Catalysed by glucose 1-dehydrogenase: LVQ62_03200.
* D-Glucono-1,5-lactone <=> beta-D-Glucose. beta-D-Glucose + NADP+ <=> D-Glucono-1,5-lactone + NADPH + H+ (R01521, EC 1.1.1.47). Catalysed by glucose 1-dehydrogenase: LVQ62_03200.
* D-Gluconic acid <=> 6-Phospho-D-gluconate. ATP + D-Gluconic acid <=> ADP + 6-Phospho-D-gluconate (R01737, EC 2.7.1.12). Catalysed by gluconokinase: LVQ62_00980.
* O-Phospho-L-serine <=> L-Cysteine. O-Phospho-L-serine + Hydrogen sulfide <=> L-Cysteine + Orthophosphate (R07274, EC 2.5.1.47). Catalysed by cysteine synthase: cysK, LVQ62_08590.
* Thymine <=> Thymidine. Thymidine + Orthophosphate <=> Thymine + 2-Deoxy-D-ribose 1-phosphate (R01570, EC 2.4.2.4). Catalysed by thymidine phosphorylase: LVQ62_08210.
* Thymidine <=> dTMP. ATP + Thymidine <=> ADP + dTMP (R01567, EC 2.7.1.21). Catalysed by thymidine kinase: LVQ62_10740.
* dTTP <=> dTMP. dTTP + H2O <=> dTMP + Diphosphate (R11323, EC 3.6.1.-). Catalysed by nucleoside triphosphate pyrophosphatase: LVQ62_16455.
* Thymidine <=> dTMP. dTMP + H2O <=> Thymidine + Orthophosphate (R01569, EC 3.1.3.5). Catalysed by 5'-nucleotidase: LVQ62_07990.
* 7,8-Diaminononanoate <=> 8-Amino-7-(carboxyamino)nonanoate. 7,8-Diaminononanoate + CO2 <=> 8-Amino-7-(carboxyamino)nonanoate (R12933, EC 6.3.3.3). Catalysed by dethiobiotin synthetase: bioD.
* Pimeloyl-CoA <=> 6-Carboxyhex-2-enoyl-CoA. Pimeloyl-CoA + NAD+ <=> 6-Carboxyhex-2-enoyl-CoA + NADH + H+ (R05311, EC 1.3.1.62). Catalysed by pimeloyl-CoA dehydrogenase large subunit: LVQ62_14900.
* 3-Oxopimeloyl-CoA <=> Glutaryl-CoA. 3-Oxopimeloyl-CoA + CoA <=> Glutaryl-CoA + Acetyl-CoA (R05586, EC 2.3.1.16). Catalysed by acetyl-CoA acyltransferase: LVQ62_10875.
* Urea <=> HCO3-. Urea + 2 H2O <=> HCO3- + 2 Ammonia (R13420, EC 3.5.1.5). Catalysed by urease subunit alpha: LVQ62_06735; urease subunit beta: ureB (LVQ62_06740); urease subunit gamma: LVQ62_06745.
* HCO3- <=> CO2. HCO3- + H+ <=> CO2 + H2O (R10092, EC 4.2.1.1). Catalysed by carbonic anhydrase: LVQ62_07105, LVQ62_07485.
* ADP-glucose <=> alpha-Maltose 1-phosphate. ADP-glucose + D-Glucose 1-phosphate <=> ADP + alpha-Maltose 1-phosphate (R11530, EC 2.4.1.342). Catalysed by alpha-maltose-1-phosphate synthase: glgA (LVQ62_12225).
* alpha-Maltose 1-phosphate <=> Amylose. alpha-Maltose 1-phosphate + Amylose(n) <=> Orthophosphate + Amylose(n+2) (R09994, EC 2.4.99.16). Catalysed by starch synthase (maltosyl-transferring): LVQ62_08835.
* Starch <=> Dextrin. Starch <=> Dextrin + Maltose (R02112, EC 3.2.1.1, 3.2.1.133). Catalysed by cyclomaltodextrinase / maltogenic alpha-amylase / neopullulanase: LVQ62_08675; maltose alpha-D-glucosyltransferase / alpha-amylase: treS (LVQ62_08830).
* Cyclomaltodextrin <=> Maltodextrin. Cyclomaltodextrin + H2O <=> Maltodextrin (R03122, EC 3.2.1.54). Catalysed by cyclomaltodextrinase / maltogenic alpha-amylase / neopullulanase: LVQ62_08675.
* Maltodextrin <=> Maltose. Maltodextrin + H2O <=> Maltose (R11262, EC 3.2.1.1, 3.2.1.133). Catalysed by cyclomaltodextrinase / maltogenic alpha-amylase / neopullulanase: LVQ62_08675; maltose alpha-D-glucosyltransferase / alpha-amylase: treS.
* Maltose <=> D-Glucose. Maltose + H2O <=> 2 D-Glucose (R00028, EC 3.2.1.20). Catalysed by alpha-glucosidase: LVQ62_09285.
* Maltose <=> alpha,alpha-Trehalose (R01557, EC 5.4.99.16). Catalysed by maltose alpha-D-glucosyltransferase / alpha-amylase: treS.
* Maltose <=> D-Glucose. Amylose + n D-Glucose <=> n Maltose (R05196, EC 2.4.1.25). Catalysed by 4-alpha-glucanotransferase: malQ.
* 4a-Hydroxytetrahydrobiopterin <=> Dihydrobiopterin. 4a-Hydroxytetrahydrobiopterin <=> Dihydrobiopterin + H2O (R04734, EC 4.2.1.96). Catalysed by 4a-hydroxytetrahydrobiopterin dehydratase: LVQ62_00380, LVQ62_03540, LVQ62_17030.
* Naringenin <=> Naringenin 7-O-beta-D-glucoside. Naringenin 7-O-beta-D-glucoside + H2O <=> Naringenin + beta-D-Glucose (R13081, EC 3.2.1.21). Catalysed by beta-glucosidase: LVQ62_10645.
* Tyramine <=> 4-Hydroxyphenylacetaldehyde. Tyramine + H2O + Oxygen <=> 4-Hydroxyphenylacetaldehyde + Ammonia + Hydrogen peroxide (R02382, EC 1.4.3.21). Catalysed by primary-amine oxidase: LVQ62_05655.
* 1,3-Diaminopropane <=> 3-Aminopropanal. 1,3-Diaminopropane + Oxygen + H2O <=> 3-Aminopropanal + Ammonia + Hydrogen peroxide (R03139, EC 1.4.3.21). Catalysed by primary-amine oxidase: LVQ62_05655.
* (S)-4-Hydroxymandelonitrile <=> Dhurrin. Dhurrin + H2O <=> (S)-4-Hydroxymandelonitrile + beta-D-Glucose (R10035, EC 3.2.1.21). Catalysed by beta-glucosidase: LVQ62_10645.
* Reduced FMN <=> FMN. Reduced FMN + NADP+ <=> FMN + NADPH + H+ (R05706, EC 1.5.1.38). Catalysed by FMN reductase: LVQ62_14615.
* Formaldehyde <=> Formate. Formaldehyde + NAD+ + H2O <=> Formate + NADH + H+ (R00604, EC 1.2.1.46). Catalysed by glutathione-independent formaldehyde dehydrogenase: fdhA (LVQ62_10835), LVQ62_11085, LVQ62_14500.
* Formaldehyde <=> Formate. 2 Formaldehyde + H2O <=> Formate + Methanol (R00614, EC 1.2.98.1). Catalysed by formaldehyde dismutase / methanol dehydrogenase: mdo (LVQ62_05600).
* dTDP-3-amino-2,3,6-trideoxy-C-methyl-D-erythro-hexopyranos-4-ulose <=> dTDP-L-4-oxovancosamine (R06628, EC 5.1.3.-). Catalysed by 5-epimerase: LVQ62_08355.
* Dopamine <=> 3,4-Dihydroxyphenylacetaldehyde. Dopamine + H2O + Oxygen <=> 3,4-Dihydroxyphenylacetaldehyde + Ammonia + Hydrogen peroxide (R04300, EC 1.4.3.21). Catalysed by primary-amine oxidase: LVQ62_05655.
* 5-Oxoproline <=> L-Glutamate. ATP + 5-Oxoproline + 2 H2O <=> ADP + Orthophosphate + L-Glutamate (R00251, EC 3.5.2.9). Catalysed by 5-oxoprolinase (ATP-hydrolysing) subunit A: LVQ62_07395.
* Propanoate <=> Propanoyl-CoA. ATP + Propanoate + CoA <=> AMP + Diphosphate + Propanoyl-CoA (R00925, EC 6.2.1.1, 6.2.1.17). Catalysed by acetyl-CoA synthetase: acs, LVQ62_10710; propionyl-CoA synthetase: LVQ62_15255.
* D-Tagatose 6-phosphate <=> D-Tagatose 1,6-bisphosphate. D-Tagatose 6-phosphate + ATP <=> D-Tagatose 1,6-bisphosphate + ADP (R03236, EC 2.7.1.11). Catalysed by ATP-dependent phosphofructokinase / diphosphate-dependent phosphofructokinase: LVQ62_04835.
* myo-Inositol 4-phosphate <=> myo-Inositol. myo-Inositol 4-phosphate + H2O <=> myo-Inositol + Orthophosphate (R01186, EC 3.1.3.25). Catalysed by myo-inositol-1(or 4)-monophosphatase: LVQ62_10760.
* Glycerone <=> Glycerone phosphate. Phosphoenolpyruvate + Glycerone <=> Pyruvate + Glycerone phosphate (R01012, EC 2.7.1.121). Catalysed by phosphoenolpyruvate---glycerone phosphotransferase subunit DhaK: dhaK (LVQ62_06135); phosphoenolpyruvate---glycerone phosphotransferase subunit DhaL: dhaL (LVQ62_06130).
* Agmatine <=> N-Carbamoylputrescine. Agmatine + H2O <=> N-Carbamoylputrescine + Ammonia (R01416, EC 3.5.3.12). Catalysed by agmatine deiminase: LVQ62_09630.
* N-Carbamoylputrescine <=> Putrescine. N-Carbamoylputrescine + H2O <=> Putrescine + CO2 + Ammonia (R01152, EC 3.5.1.53). Catalysed by N-carbamoylputrescine amidase: LVQ62_09635.
* 4-Aminobutyraldehyde <=> 4-Aminobutanoate. 4-Aminobutyraldehyde + NADP+ + H2O <=> 4-Aminobutanoate + NADPH + H+ (R01986, EC 1.2.1.3). Catalysed by aldehyde dehydrogenase (NAD+): LVQ62_08265.
* 4-Aminobutyraldehyde <=> 4-Aminobutanoate. 4-Aminobutyraldehyde + NAD+ + H2O <=> 4-Aminobutanoate + NADH + H+ (R02549, EC 1.2.1.3). Catalysed by aldehyde dehydrogenase (NAD+): LVQ62_08265.
* N-Methylputrescine <=> 1-Methylpyrrolinium. N-Methylputrescine + Oxygen + H+ <=> 1-Methylpyrrolinium + Hydrogen peroxide + Ammonia (R04027, EC 1.4.3.21). Catalysed by primary-amine oxidase: LVQ62_05655.
* Putrescine <=> 4-Aminobutyraldehyde. Putrescine + Pyruvate <=> 4-Aminobutyraldehyde + L-Alanine (R08714, EC 2.6.1.113). Catalysed by putrescine---pyruvate transaminase: LVQ62_14695.
* Creatinine <=> N-Methylhydantoin. Creatinine + H2O <=> N-Methylhydantoin + Ammonia (R02922, EC 3.5.4.21). Catalysed by cytosine/creatinine deaminase: LVQ62_04795.
* L-Glutamate 5-semialdehyde <=> L-Glutamate. L-Glutamate 5-semialdehyde + NAD+ + H2O <=> L-Glutamate + NADH + H+ (R00245, EC 1.2.1.88). Catalysed by 1-pyrroline-5-carboxylate dehydrogenase: pruA.
* sn-Glycerol 3-phosphate <=> Glycerol. sn-Glycerol 3-phosphate + H2O <=> Glycerol + Orthophosphate (R00841, EC 3.1.3.21). Catalysed by glycerol-1-phosphatase: LVQ62_13770.
* sn-Glycerol 3-phosphate <=> Glycerone phosphate. sn-Glycerol 3-phosphate + NAD+ <=> Glycerone phosphate + NADH + H+ (R00842, EC 1.1.1.94). Catalysed by glycerol-3-phosphate dehydrogenase (NAD(P)+): LVQ62_15825.
* sn-Glycerol 3-phosphate <=> Glycerone phosphate. sn-Glycerol 3-phosphate + NADP+ <=> Glycerone phosphate + NADPH + H+ (R00844, EC 1.1.1.94). Catalysed by glycerol-3-phosphate dehydrogenase (NAD(P)+): LVQ62_15825.
* sn-Glycerol 3-phosphate <=> Glycerol. ATP + Glycerol <=> ADP + sn-Glycerol 3-phosphate (R00847, EC 2.7.1.30). Catalysed by glycerol kinase: glpK (LVQ62_02090).
* sn-Glycerol 3-phosphate <=> Glycerone phosphate. sn-Glycerol 3-phosphate + FAD <=> Glycerone phosphate + FADH2 (R00848, EC 1.1.5.3). Catalysed by glycerol-3-phosphate dehydrogenase: LVQ62_01620, glpD (LVQ62_02100).
* Acylglycerone phosphate <=> O-Alkylglycerone phosphate. Acylglycerone phosphate + Long-chain alcohol <=> O-Alkylglycerone phosphate + Long-chain acid anion (R04311, EC 2.5.1.26). Catalysed by alkyldihydroxyacetonephosphate synthase: LVQ62_01615.
* N-Acetyl-D-glucosamine 6-phosphate <=> D-Glucosamine 6-phosphate. N-Acetyl-D-glucosamine 6-phosphate + H2O <=> D-Glucosamine 6-phosphate + Acetate (R02059, EC 3.5.1.25). Catalysed by N-acetylglucosamine-6-phosphate deacetylase: nagA (LVQ62_14315).
* CDP-diacylglycerol <=> Phosphatidylglycerophosphate. CDP-diacylglycerol + sn-Glycerol 3-phosphate <=> CMP + Phosphatidylglycerophosphate (R01801, EC 2.7.8.5). Catalysed by CDP-diacylglycerol---glycerol-3-phosphate 3-phosphatidyltransferase: pgsA (LVQ62_09605).
* CDP-diacylglycerol + Phosphatidylglycerol <=> Cardiolipin. Phosphatidylglycerol + CDP-diacylglycerol <=> Cardiolipin + CMP (R02030, EC 2.7.8.41). Catalysed by cardiolipin synthase (CMP-forming): LVQ62_12985.
* D-Glucose 6-phosphate <=> D-Glucose. ATP + D-Glucose <=> ADP + D-Glucose 6-phosphate (R00299, EC 2.7.1.2). Catalysed by glucokinase: LVQ62_10520, LVQ62_10525.
* D-Glucose 6-phosphate <=> D-Fructose 6-phosphate (R00771, EC 5.3.1.9). Catalysed by glucose-6-phosphate isomerase: LVQ62_12020.
* D-Glucose 6-phosphate <=> 1D-myo-Inositol 3-phosphate (R07324, EC 5.5.1.4). Catalysed by myo-inositol-1-phosphate synthase: LVQ62_04355.
* D-Ornithine <=> D-Arginine. D-Arginine + H2O <=> D-Ornithine + Urea (R02458, EC 3.5.3.10). Catalysed by guanidinobutyrase / D-arginase: speB (LVQ62_01780).
* Glutathione <=> Cys-Gly. Glutathione + H2O <=> Cys-Gly + L-Glutamate (R00494, EC 3.4.19.13). Catalysed by gamma-glutamyltranspeptidase / glutathione hydrolase: LVQ62_01785.
* Cys-Gly <=> Glycine + L-Cysteine. Cys-Gly + H2O <=> L-Cysteine + Glycine (R00899, EC 3.4.11.1, 3.4.11.2). Catalysed by leucyl aminopeptidase: LVQ62_10360; aminopeptidase N: pepN (LVQ62_00485), pepN (LVQ62_06825), pepN (LVQ62_09310).
* Glutathione <=> (5-L-Glutamyl)-L-amino acid. Glutathione + L-Amino acid <=> Cys-Gly + (5-L-Glutamyl)-L-amino acid (R01262, EC 2.3.2.2). Catalysed by gamma-glutamyltranspeptidase / glutathione hydrolase: LVQ62_01785.
* R-S-Glutathione <=> R-S-Cysteinylglycine. R-S-Glutathione + H2O <=> R-S-Cysteinylglycine + L-Glutamate (R03916, EC 2.3.2.2). Catalysed by gamma-glutamyltranspeptidase / glutathione hydrolase: LVQ62_01785.
* R-S-Cysteinylglycine <=> S-Substituted L-cysteine. R-S-Cysteinylglycine + H2O <=> S-Substituted L-cysteine + Glycine (R04951, EC 3.4.11.1, 3.4.11.2). Catalysed by leucyl aminopeptidase: LVQ62_10360; aminopeptidase N: pepN.
* Glutathione disulfide <=> Glutathione. Hydrogen peroxide + 2 Glutathione <=> Glutathione disulfide + 2 H2O (R00274, EC 1.11.1.9). Catalysed by glutathione peroxidase: LVQ62_06545.
* Nitroalkane <=> Nitrite. Ethylnitronate + Oxygen + Reduced FMN <=> Acetaldehyde + Nitrite + FMN + H2O (R00025, EC 1.13.12.16). Catalysed by nitronate monooxygenase: LVQ62_14585.
* Peptide <=> L-Proline. Peptide + H2O <=> L-Proline + Peptide (R00135, EC 3.4.11.5). Catalysed by proline iminopeptidase: LVQ62_09445.
* L-Asparagine <=> L-Aspartate. L-Asparagine + H2O <=> L-Aspartate + Ammonia (R00485, EC 3.5.1.1). Catalysed by L-asparaginase / beta-aspartyl-peptidase: LVQ62_11480.
* ITP <=> IMP. ITP + H2O <=> IMP + Diphosphate (R00720, EC 3.6.1.66). Catalysed by XTP/dITP diphosphohydrolase: rdgB.
* ITP <=> IDP. ATP + IDP <=> ADP + ITP (R00722, EC 2.7.4.6). Catalysed by nucleoside-diphosphate kinase: ndk.
* Mannitol <=> D-Fructose. Mannitol + NAD+ <=> D-Fructose + NADH + H+ (R00868, EC 1.1.1.67). Catalysed by mannitol 2-dehydrogenase: LVQ62_13910.
* Dolichyl phosphate D-mannose <=> GDP-mannose + Dolichyl phosphate. GDP-mannose + Dolichyl phosphate <=> GDP + Dolichyl phosphate D-mannose (R01009, EC 2.4.1.83). Catalysed by dolichol-phosphate mannosyltransferase: LVQ62_12590.
* D-Ribose <=> D-Ribose 5-phosphate. ATP + D-Ribose <=> ADP + D-Ribose 5-phosphate (R01051, EC 2.7.1.15). Catalysed by ribokinase: LVQ62_05535.
* O-Acetyl-L-homoserine <=> L-Homocysteine. O-Acetyl-L-homoserine + Hydrogen sulfide <=> L-Homocysteine + Acetate (R01287, EC 2.5.1.49). Catalysed by O-acetylhomoserine (thiol)-lyase: LVQ62_10010.
* 5-Methylcytosine <=> Thymine. 5-Methylcytosine + H2O <=> Thymine + Ammonia (R01411, EC 3.5.4.1). Catalysed by cytosine/creatinine deaminase: LVQ62_04795.
* D-Xylose <=> D-Xylulose (R01432, EC 5.3.1.5). Catalysed by xylose isomerase: xylA.
* D-Xylose <=> Xylitol. Xylitol + Oxygen <=> D-Xylose + Hydrogen peroxide (R07152, EC 1.1.3.41). Catalysed by alditol oxidase: LVQ62_12740.
* Cob(I)alamin <=> Cobamide coenzyme. ATP + Cob(I)alamin <=> Triphosphate + Cobamide coenzyme (R01492, EC 2.5.1.17). Catalysed by cob(I)alamin adenosyltransferase: LVQ62_08690.
* Deoxycytidine <=> dCMP. dCMP + H2O <=> Deoxycytidine + Orthophosphate (R01664, EC 3.1.3.5). Catalysed by 5'-nucleotidase: LVQ62_07990.
* Pyridoxal <=> Pyridoxine. Pyridoxine + NADP+ <=> Pyridoxal + NADPH + H+ (R01708, EC 1.1.1.65). Catalysed by pyridoxine 4-dehydrogenase: LVQ62_06015, LVQ62_11225.
* Pyridoxal <=> Pyridoxamine. Pyridoxamine + H2O + Oxygen <=> Pyridoxal + Ammonia + Hydrogen peroxide (R01710, EC 1.4.3.5). Catalysed by pyridoxamine 5'-phosphate oxidase: pdxH.
* Pyridoxal <=> Pyridoxine. Pyridoxine + Oxygen <=> Pyridoxal + Hydrogen peroxide (R01711, EC 1.4.3.5). Catalysed by pyridoxamine 5'-phosphate oxidase: pdxH.
* (R)-S-Lactoylglutathione <=> (R)-Lactate. (R)-S-Lactoylglutathione + H2O <=> Glutathione + (R)-Lactate (R01736, EC 3.1.2.6). Catalysed by hydroxyacylglutathione hydrolase: LVQ62_13125.
* O-Acetyl-L-homoserine <=> L-Homoserine. Acetyl-CoA + L-Homoserine <=> CoA + O-Acetyl-L-homoserine (R01776, EC 2.3.1.31). Catalysed by homoserine O-acetyltransferase/O-succinyltransferase: LVQ62_10095.
* O-Acetyl-L-homoserine <=> L-Homocysteine. O-Acetyl-L-homoserine + Thiosulfate + Thioredoxin + H+ <=> L-Homocysteine + Sulfite + Thioredoxin disulfide + Acetate (R02026). Catalysed by cystathionine gamma-synthase: LVQ62_15820, LVQ62_17325; O-acetylhomoserine (thiol)-lyase: LVQ62_10010.
* Imidazole-4-acetaldehyde <=> Imidazole-4-acetate. Imidazole-4-acetaldehyde + NAD+ + H2O <=> Imidazole-4-acetate + NADH + H+ (R04065, EC 1.2.1.3). Catalysed by aldehyde dehydrogenase (NAD+): LVQ62_08265.
* Mannitol <=> D-Mannitol 1-phosphate. D-Mannitol 1-phosphate + H2O <=> Mannitol + Orthophosphate (R02167, EC 3.1.3.22). Catalysed by mannitol-1-/sugar-/sorbitol-6-phosphatase: LVQ62_06885.
* Nicotinamide-beta-riboside <=> Nicotinamide. Nicotinamide-beta-riboside + Orthophosphate <=> Nicotinamide + alpha-D-Ribose 1-phosphate (R02294, EC 2.4.2.1). Catalysed by purine-nucleoside phosphorylase: LVQ62_08285.
* Nicotinamide-beta-riboside <=> Nicotinamide D-ribonucleotide. Nicotinamide D-ribonucleotide + H2O <=> Nicotinamide-beta-riboside + Orthophosphate (R02323, EC 3.1.3.5). Catalysed by 5'-nucleotidase: LVQ62_07990.
* Nicotinamide D-ribonucleotide <=> NAD+. NAD+ + H2O <=> AMP + Nicotinamide D-ribonucleotide (R00103, EC 3.6.1.22). Catalysed by NAD+ diphosphatase: nudC.
* Nicotinamide D-ribonucleotide <=> NAD+. ATP + Nicotinamide D-ribonucleotide <=> Diphosphate + NAD+ (R00137, EC 2.7.7.18). Catalysed by nicotinate-nucleotide adenylyltransferase: nadD.
* Nicotinamide D-ribonucleotide <=> Nicotinate D-ribonucleotide. Nicotinamide D-ribonucleotide + H2O <=> Nicotinate D-ribonucleotide + Ammonia (R02322, EC 3.5.1.42). Catalysed by nicotinamide-nucleotide amidase: LVQ62_09610.
* Deoxyuridine <=> dUMP. ATP + Deoxyuridine <=> ADP + dUMP (R02099, EC 2.7.1.21). Catalysed by thymidine kinase: LVQ62_10740.
* Deoxyuridine <=> dUMP. dUMP + H2O <=> Deoxyuridine + Orthophosphate (R02102, EC 3.1.3.5). Catalysed by 5'-nucleotidase: LVQ62_07990.
* Deoxyuridine <=> Uracil. Deoxyuridine + Orthophosphate <=> Uracil + 2-Deoxy-D-ribose 1-phosphate (R02484, EC 2.4.2.4, 2.4.2.1). Catalysed by thymidine phosphorylase: LVQ62_08210; purine-nucleoside phosphorylase: LVQ62_08285.
* beta-D-Fructose 6-phosphate <=> alpha-D-Glucose 6-phosphate. alpha-D-Glucose 6-phosphate <=> beta-D-Fructose 6-phosphate (R02740, EC 5.3.1.9). Catalysed by glucose-6-phosphate isomerase: LVQ62_12020.
* 2-Deoxy-D-ribose 5-phosphate <=> D-Glyceraldehyde 3-phosphate. 2-Deoxy-D-ribose 5-phosphate <=> D-Glyceraldehyde 3-phosphate + Acetaldehyde (R01066, EC 4.1.2.4). Catalysed by deoxyribose-phosphate aldolase: deoC (LVQ62_08270).
* 2-Deoxy-D-ribose 5-phosphate <=> Deoxyribose. 2-Deoxy-D-ribose 5-phosphate + ADP <=> Deoxyribose + ATP (R02750, EC 2.7.1.15). Catalysed by ribokinase: LVQ62_05535.
* 3-Oxoacyl-[acyl-carrier protein] <=> (3R)-3-Hydroxyacyl-[acyl-carrier protein]. (3R)-3-Hydroxyacyl-[acyl-carrier protein] + NADP+ <=> 3-Oxoacyl-[acyl-carrier protein] + NADPH + H+ (R02767, EC 1.1.1.100). Catalysed by 3-oxoacyl-[acyl-carrier protein] reductase: LVQ62_04850, fabG, LVQ62_06920, LVQ62_11485, LVQ62_14495, LVQ62_16270.
* UDP-N-acetylmuramoyl-L-alanine <=> UDP-N-acetylmuramoyl-L-alanyl-D-glutamate. ATP + UDP-N-acetylmuramoyl-L-alanine + D-Glutamate <=> ADP + Orthophosphate + UDP-N-acetylmuramoyl-L-alanyl-D-glutamate (R02783, EC 6.3.2.9). Catalysed by UDP-N-acetylmuramoylalanine--D-glutamate ligase: murD (LVQ62_10155).
* UDP-N-acetylmuramoyl-L-alanyl-gamma-D-glutamyl-L-lysine <=> UDPMurNAc(oyl-L-Ala-D-gamma-Glu-L-Lys-D-Ala-D-Ala). ATP + UDP-N-acetylmuramoyl-L-alanyl-gamma-D-glutamyl-L-lysine + D-Alanyl-D-alanine <=> ADP + Orthophosphate + UDPMurNAc(oyl-L-Ala-D-gamma-Glu-L-Lys-D-Ala-D-Ala) (R04573, EC 6.3.2.10). Catalysed by UDP-N-acetylmuramoyl-tripeptide--D-alanyl-D-alanine ligase: LVQ62_10145.
* UDPMurNAc(oyl-L-Ala-D-gamma-Glu-L-Lys-D-Ala-D-Ala) <=> MurAc(oyl-L-Ala-D-gamma-Glu-L-Lys-D-Ala-D-Ala)-diphospho-undecaprenol. UDPMurNAc(oyl-L-Ala-D-gamma-Glu-L-Lys-D-Ala-D-Ala) + di-trans,poly-cis-Undecaprenyl phosphate <=> UMP + MurAc(oyl-L-Ala-D-gamma-Glu-L-Lys-D-Ala-D-Ala)-diphospho-undecaprenol (R05629, EC 2.7.8.13). Catalysed by phospho-N-acetylmuramoyl-pentapeptide-transferase: mraY.
* MurAc(oyl-L-Ala-D-gamma-Glu-L-Lys-D-Ala-D-Ala)-diphospho-undecaprenol <=> Undecaprenyl-diphospho-N-acetylmuramoyl-(N-acetylglucosamine)-L-alanyl-gamma-D-glutamyl-L-lysyl-D-alanyl-D-alanine. MurAc(oyl-L-Ala-D-gamma-Glu-L-Lys-D-Ala-D-Ala)-diphospho-undecaprenol + UDP-N-acetyl-alpha-D-glucosamine <=> Undecaprenyl-diphospho-N-acetylmuramoyl-(N-acetylglucosamine)-L-alanyl-gamma-D-glutamyl-L-lysyl-D-alanyl-D-alanine + UDP (R05662, EC 2.4.1.227). Catalysed by UDP-N-acetylglucosamine--N-acetylmuramyl-(pentapeptide) pyrophosphoryl-undecaprenol N-acetylglucosamine transferase: murG.
* Undecaprenyl-diphospho-N-acetylmuramoyl-(N-acetylglucosamine)-L-alanyl-gamma-D-glutamyl-L-lysyl-D-alanyl-D-alanine <=> Undecaprenyl-diphospho-N-acetylmuramoyl-(N-acetylglucosamine)-L-alanyl-D-isoglutaminyl-L-lysyl-D-alanyl-D-alanine. ATP + Undecaprenyl-diphospho-N-acetylmuramoyl-(N-acetylglucosamine)-L-alanyl-gamma-D-glutamyl-L-lysyl-D-alanyl-D-alanine + Ammonia <=> ADP + Orthophosphate + Undecaprenyl-diphospho-N-acetylmuramoyl-(N-acetylglucosamine)-L-alanyl-D-isoglutaminyl-L-lysyl-D-alanyl-D-alanine (R05030, EC 6.3.5.13). Catalysed by lipid II isoglutaminyl synthase (glutamine-hydrolysing): LVQ62_08655; lipid II isoglutaminyl synthase (glutamine-hydrolysing): LVQ62_08660.
* XTP <=> Xanthosine 5'-phosphate. XTP + H2O <=> Xanthosine 5'-phosphate + Diphosphate (R02720, EC 3.6.1.66). Catalysed by XTP/dITP diphosphohydrolase: rdgB.
* Pantetheine <=> Pantetheine 4'-phosphate. ATP + Pantetheine <=> ADP + Pantetheine 4'-phosphate (R02971, EC 2.7.1.33). Catalysed by type I pantothenate kinase: coaA.
* UDP-N-acetylmuramoyl-L-alanine <=> UDP-N-acetylmuramate. ATP + UDP-N-acetylmuramate + L-Alanine <=> ADP + Orthophosphate + UDP-N-acetylmuramoyl-L-alanine (R03193, EC 6.3.2.8). Catalysed by UDP-N-acetylmuramate--alanine ligase: murC (LVQ62_10170).
* O-Acetyl-L-homoserine <=> L-Cystathionine. O-Acetyl-L-homoserine + L-Cysteine <=> L-Cystathionine + Acetate (R03217, EC 2.5.1.48). Catalysed by cystathionine gamma-synthase: LVQ62_15820, LVQ62_17325.
* 4-Trimethylammoniobutanal <=> 4-Trimethylammoniobutanoate. 4-Trimethylammoniobutanal + NAD+ + H2O <=> 4-Trimethylammoniobutanoate + NADH + H+ (R03283, EC 1.2.1.3). Catalysed by aldehyde dehydrogenase (NAD+): LVQ62_08265.
* 2-Carboxy-2,5-dihydro-5-oxofuran-2-acetate <=> 3-Carboxy-cis,cis-muconate (R03307, EC 5.5.1.2). Catalysed by 3-carboxy-cis,cis-muconate cycloisomerase: LVQ62_14400.
* 3-Carboxy-cis,cis-muconate <=> 3,4-Dihydroxybenzoate. 3,4-Dihydroxybenzoate + Oxygen <=> 3-Carboxy-cis,cis-muconate (R01631, EC 1.13.11.3). Catalysed by protocatechuate 3,4-dioxygenase, alpha subunit: pcaG (LVQ62_14395); protocatechuate 3,4-dioxygenase, beta subunit: pcaH (LVQ62_14390).
* Carbamate <=> Carbamoyl phosphate. ATP + Carbamate <=> ADP + Carbamoyl phosphate (R01395, EC 6.3.5.5). Catalysed by carbamoyl-phosphate synthase small subunit: carA.
* D-Allose 6-phosphate <=> D-Allulose 6-phosphate (R09030, EC 5.3.1.6). Catalysed by ribose 5-phosphate isomerase B: LVQ62_02145, LVQ62_09320.
* L-Selenocysteine <=> L-Alanine + Hydrogen selenide. L-Selenocysteine + Reduced acceptor <=> Hydrogen selenide + L-Alanine + Acceptor (R03599, EC 4.4.1.16). Catalysed by cysteine desulfurase / selenocysteine lyase: LVQ62_12085.
* Aminoacetone <=> Methylglyoxal. Aminoacetone + H2O + Oxygen <=> Methylglyoxal + Ammonia + Hydrogen peroxide (R02529, EC 1.4.3.21). Catalysed by primary-amine oxidase: LVQ62_05655.
* Phylloquinone <=> Phylloquinol. Phylloquinone + NADH + H+ <=> Phylloquinol + NAD+ (R03816, EC 1.6.5.2). Catalysed by NAD(P)H dehydrogenase (quinone): LVQ62_01625, LVQ62_02670.
* Glutaminyl-tRNA <=> L-Glutamyl-tRNA(Gln). Glutaminyl-tRNA + L-Glutamate + Orthophosphate + ADP <=> L-Glutamyl-tRNA(Gln) + L-Glutamine + ATP + H2O (R03905, EC 6.3.5.7). Catalysed by aspartyl-tRNA(Asn)/glutamyl-tRNA(Gln) amidotransferase subunit A: LVQ62_01835, gatA (LVQ62_08975); aspartyl-tRNA(Asn)/glutamyl-tRNA(Gln) amidotransferase subunit B: gatB (LVQ62_08980); aspartyl-tRNA(Asn)/glutamyl-tRNA(Gln) amidotransferase subunit C: gatC (LVQ62_08970).
* 2-Methylbut-2-enoyl-CoA <=> (S)-2-Methylbutanoyl-CoA. (S)-2-Methylbutanoyl-CoA + Acceptor <=> 2-Methylbut-2-enoyl-CoA + Reduced acceptor (R03172, EC 1.3.8.5, 1.3.8.7). Catalysed by acyl-CoA dehydrogenase: LVQ62_12825, LVQ62_14885; short-chain 2-methylacyl-CoA dehydrogenase: LVQ62_16470.
* Phenylpropanoate <=> cis-3-(Carboxy-ethyl)-3,5-cyclo-hexadiene-1,2-diol. Phenylpropanoate + Oxygen + NADH + H+ <=> cis-3-(Carboxy-ethyl)-3,5-cyclo-hexadiene-1,2-diol + NAD+ (R06782, EC 1.14.12.19). Catalysed by 3-phenylpropionate/trans-cinnamate dioxygenase ferredoxin component: LVQ62_03575, LVQ62_12075.
* 5-Hydroxyindoleacetaldehyde <=> 5-Hydroxyindoleacetate. 5-Hydroxyindoleacetaldehyde + NAD+ + H2O <=> 5-Hydroxyindoleacetate + H+ + NADH (R04903, EC 1.2.1.3). Catalysed by aldehyde dehydrogenase (NAD+): LVQ62_08265.
* L-Selenocysteine <=> L-Selenocystathionine. O-Phosphorylhomoserine + L-Selenocysteine <=> L-Selenocystathionine + Orthophosphate (R04944, EC 2.5.1.48). Catalysed by cystathionine gamma-synthase: LVQ62_15820, LVQ62_17325.
* L-Selenocystathionine <=> Selenohomocysteine. L-Selenocystathionine + H2O <=> Selenohomocysteine + Ammonia + Pyruvate (R04941, EC 4.4.1.13). Catalysed by cysteine-S-conjugate beta-lyase: LVQ62_00555.
* L-Selenomethionine <=> Selenomethionyl-tRNA(Met). ATP + L-Selenomethionine + tRNA(Met) <=> AMP + Diphosphate + Selenomethionyl-tRNA(Met) (R04773, EC 6.1.1.10). Catalysed by methionyl-tRNA synthetase: metG (LVQ62_00180).
* L-Selenocysteine <=> L-Selenocystathionine. O-Succinyl-L-homoserine + L-Selenocysteine <=> L-Selenocystathionine + Succinate (R04946, EC 2.5.1.48). Catalysed by cystathionine gamma-synthase: LVQ62_15820, LVQ62_17325.
* trans-3-Chloroacrylic acid <=> trans-3-Chloroallyl aldehyde. trans-3-Chloroallyl aldehyde + H2O <=> trans-3-Chloroacrylic acid + 2 H+ (R05237, EC 1.2.1.3). Catalysed by aldehyde dehydrogenase (NAD+): LVQ62_08265.
* trans-3-Chloro-2-propene-1-ol <=> trans-1,3-Dichloropropene. trans-1,3-Dichloropropene + H2O <=> trans-3-Chloro-2-propene-1-ol + Hydrochloric acid (R05367, EC 3.8.1.5). Catalysed by haloalkane dehalogenase: LVQ62_02620.
* cis-3-Chloroacrylic acid <=> cis-3-Chloroallyl aldehyde. cis-3-Chloroallyl aldehyde + H2O <=> cis-3-Chloroacrylic acid + 2 H+ (R05238, EC 1.2.1.3). Catalysed by aldehyde dehydrogenase (NAD+): LVQ62_08265.
* cis-3-Chloro-2-propene-1-ol <=> cis-1,3-Dichloropropene. cis-1,3-Dichloropropene + H2O <=> cis-3-Chloro-2-propene-1-ol + Hydrochloric acid (R05368, EC 3.8.1.5). Catalysed by haloalkane dehalogenase: LVQ62_02620.
* Chloroacetic acid <=> Chloroacetaldehyde. Chloroacetaldehyde + NAD+ + H2O <=> Chloroacetic acid + NADH + H+ (R05286, EC 1.2.1.3). Catalysed by aldehyde dehydrogenase (NAD+): LVQ62_08265.
* 2-Chloroethanol <=> 1,2-Dichloroethane. 1,2-Dichloroethane + H2O <=> 2-Chloroethanol + Hydrochloric acid (R05284, EC 3.8.1.5). Catalysed by haloalkane dehalogenase: LVQ62_02620.
* Cobalt-precorrin 3 <=> Cobalt-precorrin 4. Cobalt-precorrin 3 + S-Adenosyl-L-methionine <=> Cobalt-precorrin 4 + S-Adenosyl-L-homocysteine (R05809, EC 2.1.1.131). Catalysed by precorrin-2 C20-methyltransferase / precorrin-3B C17-methyltransferase: LVQ62_02020.
* L-Allothreonine <=> Glycine. L-Allothreonine <=> Glycine + Acetaldehyde (R06171, EC 4.1.2.48). Catalysed by threonine aldolase: LVQ62_00615.
* Linamarin <=> Acetone cyanohydrin. Linamarin + H2O <=> Acetone cyanohydrin + beta-D-Glucose (R10040, EC 3.2.1.21). Catalysed by beta-glucosidase: LVQ62_10645.
* Propan-2-ol <=> Acetone. Propan-2-ol + NAD+ <=> Acetone + NADH + H+ (R10703, EC 1.1.1.-). Catalysed by NAD+-dependent secondary alcohol dehydrogenase Adh1: LVQ62_03210.
* (S)-2-Aminobutanoate <=> 2-Oxobutanoate. (S)-2-Aminobutanoate + 2-Oxoglutarate <=> 2-Oxobutanoate + L-Glutamate (R10991, EC 2.6.1.42). Catalysed by branched-chain amino acid aminotransferase: LVQ62_09060, LVQ62_11235.
* Daidzin <=> Daidzein. Daidzin + H2O <=> Daidzein + beta-D-Glucose (R13051, EC 3.2.1.21). Catalysed by beta-glucosidase: LVQ62_10645.
* D-Cysteate <=> Pyruvate. D-Cysteate + H2O <=> Pyruvate + HSO3- + Ammonia (R13759). Catalysed by L-cysteate sulfo-lyase: LVQ62_03960.
* Acyl-[acyl-carrier protein] + Malonyl-[acyl-carrier protein] <=> 3-Oxoacyl-[acyl-carrier protein] + CO2 + Acyl-carrier protein (R02768, EC 2.3.1.179). Catalysed by 3-oxoacyl-[acyl-carrier-protein] synthase II: fabF.
* 1,3,4,6-Tetrachloro-1,4-cyclohexadiene + H2O <=> 2,4,5-Trichloro-2,5-cyclohexadiene-1-ol + Hydrochloric acid (R05369, EC 3.8.1.5). Catalysed by haloalkane dehalogenase: LVQ62_02620.
* 2,4,5-Trichloro-2,5-cyclohexadiene-1-ol + H2O <=> 2,5-Dichloro-2,5-cyclohexadiene-1,4-diol + Hydrochloric acid (R05370, EC 3.8.1.5). Catalysed by haloalkane dehalogenase: LVQ62_02620.

## Other genes on the map
* atpB (LVQ62_08615): F0F1 ATP synthase subunit A [K02108]
* LVQ62_08625: F0F1 ATP synthase subunit B [K02109]
* atpE (LVQ62_08620): ATP synthase F0 subunit C [K02110]
* atpA (LVQ62_08635): F0F1 ATP synthase subunit alpha [K02111; EC 7.1.2.2, 7.2.2.1]
* atpD (LVQ62_08645): F0F1 ATP synthase subunit beta [K02112; EC 7.1.2.2, 7.2.2.1]
* LVQ62_08630: F0F1 ATP synthase subunit delta [K02113]
* LVQ62_08665: F0F1 ATP synthase subunit epsilon [K02114]
* LVQ62_08640: F0F1 ATP synthase subunit gamma [K02115]
* ctaD (LVQ62_10440): cytochrome c oxidase subunit I [K02274; EC 7.1.1.9]
* coxB (LVQ62_10435): cytochrome c oxidase subunit II [K02275; EC 7.1.1.9]
* LVQ62_10470: heme-copper oxidase subunit III [K02276; EC 7.1.1.9]
* LVQ62_10140: penicillin-binding protein 2 [K03587; EC 3.4.16.4]
* LVQ62_16575: NAD(P)/FAD-dependent oxidoreductase [K03885; EC 1.6.5.9]
* LVQ62_10465: c-type cytochrome [K03889; EC 7.1.1.8]
* LVQ62_10460: Rieske (2Fe-2S) protein [K03890; EC 7.1.1.8]
* LVQ62_10455: ubiquinol-cytochrome c reductase cytochrome b subunit [K03891; EC 7.1.1.8]
* LVQ62_03770: penicillin-binding protein 2 [K05364]
* dacB (LVQ62_01150): D-alanyl-D-alanine carboxypeptidase/D-alanyl-D-alanine-endopeptidase [K07259; EC 3.4.16.4, 3.4.21.-]
* LVQ62_06020: M15 family metallopeptidase [K07260; EC 3.4.17.14]
* LVQ62_14250: M15 family metallopeptidase [K07260; EC 3.4.17.14]
* LVQ62_03350: acyl-CoA desaturase [K22769; EC 1.14.19.-]
* LVQ62_03355: ferredoxin reductase [K22770]
* LVQ62_10445: cytochrome c oxidase subunit 4 [K27109; EC 7.1.1.9]

## Modules complete in this genome
* Valine/isoleucine biosynthesis, pyruvate => valine / 2-oxobutanoate => isoleucine (M00019)
* Serine biosynthesis, glycerate-3P => serine (M00020)
* Cysteine biosynthesis, serine => cysteine (M00021)
* GABA (gamma-Aminobutyrate) shunt (M00027)
* C10-C20 isoprenoid biosynthesis, bacteria (M00364)
* C10-C20 isoprenoid biosynthesis, archaea (M00365)
* Histidine biosynthesis, PRPP => histidine (M00026)
* Adenine ribonucleotide biosynthesis, IMP => ADP,ATP (M00049)
* Guanine ribonucleotide biosynthesis, IMP => GDP,GTP (M00050)
* Pyrimidine ribonucleotide biosynthesis, UMP => UDP/UTP,CDP/CTP (M00052)
* beta-Oxidation, acyl-CoA synthesis (M00086)
* NADH:quinone oxidoreductase, prokaryotes (M00144)
* Citrate cycle, first carbon oxidation, oxaloacetate => 2-oxoglutarate (M00010)
* Citrate cycle, second carbon oxidation, 2-oxoglutarate => oxaloacetate (M00011)
* Glyoxylate cycle (M00012)
* Glycolysis, core module involving three-carbon compounds (M00002)
* Pentose phosphate pathway (Pentose phosphate cycle) (M00004)
* PRPP biosynthesis, ribose-5P => PRPP (M00005)
* Pentose phosphate pathway, oxidative phase, glucose-6P => ribulose-5P (M00006)
* Glycolysis (Embden-Meyerhof pathway), glucose => pyruvate (M00001)
* NAD biosynthesis, aspartate => quinolinate => NAD (M00115)
* Pantothenate biosynthesis, valine/L-aspartate => pantothenate (M00119)
* Pentose phosphate pathway, non-oxidative phase, fructose-6P => ribose-5P (M00007)
* Citrate cycle (TCA cycle, Krebs cycle) (M00009)
* Proline biosynthesis, glutamate => proline (M00015)
* Coenzyme A biosynthesis, pantothenate => CoA (M00120)
* Cobalamin biosynthesis, cobyrinate a,c-diamide => cobalamin (M00122)
* Lycopene biosynthesis, geranylgeranyl-PP => lycopene (M00097)
* Assimilatory sulfate reduction, sulfate => H2S (M00176)
* Cytochrome bc1 complex respiratory unit (M00151)
* Cytochrome c oxidase, prokaryotes (M00155)
* UDP-Glc biosynthesis, Glc => UDP-Glc (M00549)
* Betaine biosynthesis, choline => betaine (M00555)
* Glycine cleavage system (M00621)
* Galactose degradation, Leloir pathway, galactose => alpha-D-glucose-1P (M00632)
* UDP-Gal biosynthesis, Gal => UDP-Gal (M00554)
* Isoleucine biosynthesis, threonine => 2-oxobutanoate => isoleucine (M00570)
* F-type ATPase, prokaryotes and chloroplasts (M00157)
* Leucine biosynthesis, 2-oxoisovalerate => 2-oxoisocaproate (M00432)
* Pyruvate oxidation, pyruvate => acetyl-CoA (M00307)
* Siroheme biosynthesis, glutamyl-tRNA => siroheme (M00846)
* Lipoic acid biosynthesis, plants and bacteria, octanoyl-ACP => dihydrolipoyl-E2/H (M00881)
* Proline degradation, proline => glutamate (M00970)
* Heme biosynthesis, bacteria, glutamyl-tRNA => coproporphyrin III => heme (M00926)
* UDP-GlcNAc biosynthesis, prokaryotes, Fru-6P => UDP-GlcNAc (M00909)
* Pyridoxal phosphate biosynthesis, R5P + glyceraldehyde-3P + glutamine => pyridoxal-P (M00916)
* UDP-MurNAc biosynthesis, Fru-6P => UDP-MurNAc (M00995)
* GDP-L-Fuc biosynthesis, GDP-Man => GDP-L-Fuc (M01016)
* GDP-Man biosynthesis, Fru-6P => GDP-Man (M01000)
